One subsystem of KBase model GCF_000242895.2, a genome-scale metabolic model of Bacillus sp. 1NLA3E: 19 reactions and 22 genes.
The model file names no subsystems; reactions are grouped by the subsystem or pathway that their identifiers have in BiGG, VMH, KEGG or MetaCyc, so a group may be only a fragment of its pathway.

reaction | equation | compartment | EC | gene rule | PMID
ATP:shikimate 3-phosphotransferase | ATP + Shikimate <=> ADP + H+ + 3-phosphoshikimate | cytosol | 2.7.1.71 | B1NLA3E_RS05490 | -
Phosphoenolpyruvate:3-phosphoshikimate 5-O-(1-carboxyvinyl)-transferase | Phosphoenolpyruvate + 3-phosphoshikimate <=> Phosphate + 5-O--1-Carboxyvinyl-3-phosphoshikimate | cytosol | 2.5.1.19 | B1NLA3E_RS15375 | -
5-O-(1-Carboxyvinyl)-3-phosphoshikimate phosphate-lyase (chorismate-forming) | 5-O--1-Carboxyvinyl-3-phosphoshikimate => Phosphate + Chorismate | cytosol | 4.2.3.5 | B1NLA3E_RS15400 | -
Chorismate pyruvate-lyase (amino-accepting) | L-Glutamine + Chorismate => Pyruvate + L-Glutamate + H+ + Anthranilate | cytosol | 4.1.3.27 | B1NLA3E_RS13550 and B1NLA3E_RS13545 | -
N-(5-Phospho-D-ribosyl)anthranilate:pyrophosphate phosphoribosyl-transferase | Anthranilate + PRPP => PPi + H+ + N-5-phosphoribosyl-anthranilate | cytosol | 2.4.2.18 | B1NLA3E_RS13540 | -
N-(5-Phospho-beta-D-ribosyl)anthranilate ketol-isomerase | N-5-phosphoribosyl-anthranilate <=> 1-(2-carboxyphenylamino)-1-deoxyribulose 5-phosphate | cytosol | 5.3.1.24 | B1NLA3E_RS13530 | -
1-(2-Carboxyphenylamino)-1-deoxy-D-ribulose-5-phosphate carboxy-lyase(cyclizing) | H+ + 1-(2-carboxyphenylamino)-1-deoxyribulose 5-phosphate => H2O + CO2 + Indoleglycerol phosphate | cytosol | 4.1.1.48 | B1NLA3E_RS13535 | -
(1S,2R)-1-C-(indol-3-yl)glycerol 3-phosphate D-glyceraldehyde-3-phosphate-lyase | Indoleglycerol phosphate <=> Glyceraldehyde3-phosphate + indol | cytosol | 4.1.2.8, 4.2.1.20 | B1NLA3E_RS13520 and B1NLA3E_RS13205 and B1NLA3E_RS13525 | -
L-serine hydro-lyase (adding indole; L-tryptophan-forming) | L-Serine + indol => H2O + L-Tryptophan | cytosol | 4.2.1.122, 4.2.1.20 | B1NLA3E_RS13520 and B1NLA3E_RS13205 and B1NLA3E_RS13525 | -
Chorismate pyruvatemutase | Chorismate => Prephenate | cytosol | 5.4.99.5 | B1NLA3E_RS15390 | -
Prephenate:NAD+ oxidoreductase(decarboxylating) | NAD + Prephenate => NADH + CO2 + p-hydroxyphenylpyruvate | cytosol | 1.3.1.12 | B1NLA3E_RS15380 | -
Prephenate:NADP+ oxidoreductase(decarboxylating) | NADP + Prephenate => NADPH + CO2 + p-hydroxyphenylpyruvate | cytosol | 1.3.1.13 | B1NLA3E_RS15380 | -
prephenate hydro-lyase (decarboxylating; phenylpyruvate-forming) | H+ + Prephenate => H2O + CO2 + Phenylpyruvate | cytosol | 4.2.1.51, 4.2.1.91 | B1NLA3E_RS17230 and B1NLA3E_RS12625 | -
L-arogenate:2-oxoglutarate aminotransferase | Oxaloacetate + Pretyrosine <=> L-Aspartate + Prephenate | cytosol | 2.6.1.57, 2.6.1.78 | B1NLA3E_RS15385 | -
chorismate pyruvate-lyase (amino-accepting; anthranilate-forming) | NH3 + Chorismate => H2O + Pyruvate + H+ + Anthranilate | cytosol | 4.1.3.27 | B1NLA3E_RS13550 and B1NLA3E_RS13545 | -
Shikimate:NADP+ 3-oxidoreductase | NADP + Shikimate <=> NADPH + H+ + 3-Dehydroshikimate | cytosol | 1.1.1.25, 1.1.1.282 | B1NLA3E_RS16895 or (B1NLA3E_RS05500 and B1NLA3E_RS05525) | -
Phosphoenolpyruvate:D-erythrose-4-phosphate C-(1-carboxyvinyl)transferase (phosphate hydrolysing, 2-carboxy-2-oxoethyl-forming) | H2O + Phosphoenolpyruvate + D-Erythrose4-phosphate => Phosphate + DAHP | cytosol | 2.5.1.54, 4.1.2.15 | B1NLA3E_RS18070 | -
2-Dehydro-3-deoxy-D-arabino-heptonate 7-phosphate phosphate-lyase (cyclyzing) | DAHP => Phosphate + 5-Dehydroquinate | cytosol | 4.2.3.4 | B1NLA3E_RS15395 | -
3-Dehydroquinate hydro-lyase | 5-Dehydroquinate => H2O + 3-Dehydroshikimate | cytosol | 4.2.1.10 | B1NLA3E_RS05495 | -

Subsystem: Phenylalanine, tyrosine and tryptophan biosynthesis